agita_genomic (mishakula-group/Dechloromonas_agitata_GSM): L-asparagine degradation I
Organism: an organism or community that the file does not name
4 reactions and 1 gene.

reaction | equation | compartment | EC | gene rule | PMID
GAM: L-Glutamine amidohydrolase | H2O-c0 + L-Glutamine-c0 -> NH3-c0 + L-Glutamate-c0 | cytosol | 3.5.1.38, 3.5.1.2 | NZ_KI912532_1_1779563_1780186 | -
ASNN: L-Asparagine amidohydrolase | H2O-c0 + L-Asparagine-c0 -> NH3-c0 + L-Aspartate-c0 | cytosol | 3.5.1.38, 3.5.1.2 | NZ_KI912532_1_1779563_1780186 | -
ASPT: L-Aspartate ammonia-lyase | L-Aspartate-c0 -> NH3-c0 + Fumarate-c0 | cytosol | 3.5.1.38, 3.5.1.2 | NZ_KI912532_1_1779563_1780186 | -
rxn01153_c0: D-Glutamine amidohydrolase | H2O-c0 + D-Glutamine -> NH3-c0 + D-Glutamate-c0 | cytosol | 3.5.1.38, 3.5.1.2 | NZ_KI912532_1_1779563_1780186 | -